# TCA Cycle (SMP0518039)

Organism: Fusobacterium mortiferum ATCC 9817
Category: Metabolite Pathway / Metabolic
Propagated by homology from SMP0000802

## Description
The citric acid cycle (also named tricarboxylic acid (TCA) cycle or the Krebs cycle), is a collection of 9 enzyme-catalyzed chemical reactions that occur in all living cells undergoing aerobic respiration. The citric acid cycle itself was officially identified in 1937 by Hans Adolf Krebs, who received the Nobel Prize for this discovery in 1953. In eukaryotes, the citric acid cycle occurs in the mitochondria. In prokaryotes, the TCA cycle occurs in the cytoplasm. The TCA cycle starts with acetyl-CoA, which is the “fuel†for the entire cycle. This important molecule comes from the breakdown of glycogen (a stored form of glucose), fats, and many amino acids. At beginning, acetyl-CoA first transfers its 2-carbon acetyl group to the 4-carbon acceptor compound called oxaloacetate to form the 6-carbon compound (citrate) for which the cycle is named. The resulting citrate will have numbers of chemical transformations, whereby it loses one carboxyl group (leading to the 5-carbon compound called alpha-ketoglutarate) and then a second carboxyl group (leading to the 4-carbon compound called succinate). Succinate molecule is further oxidized to fumarate, then malate and finally oxaloacetate. The regeneration of the 4-carbon oxaloacetate, allows the TCA cycle to continue. Oxidation step generates energy that is transferring energy-rich electrons for NAD+ to form NADH in TCA cycle. Each acetyl group will generate 3 NADH in TCA cycle.